LNT-DEGRADATION in an organism or community that the file does not name
Subsystem of L_lactis_310 (DriesClose/Validation-PaRMMoSaHN), a genome-scale metabolic model of an organism or community that the file does not name. It holds 13 reactions and 2 genes.

1. ATP phosphohydrolase (disaccharide-importing), EC 3.6.3.18
   H2O [cytosol] + ATP [cytosol] + LACT [extracellular space] => Phosphate [cytosol] + H+ [cytosol] + ADP [cytosol] + LACT [cytosol]
   Genes: MAHDIM_02740

2. Lactose galactohydrolase, EC 3.2.1.23
   H2O + LACT => D-Glucose + Galactose  (cytosol)
   Genes: MAHDIM_11415

3. Lactose galactohydrolase, EC 3.2.1.23
   H2O + LACT => Galactose + ALPHA-D-GLUCOSE  (cytosol)
   Genes: MAHDIM_11415

4. Lactose galactohydrolase, EC 3.2.1.108
   H2O + LACT => beta D-Galactose + ALPHA-D-GLUCOSE  (cytosol)
   Genes: MAHDIM_11415

5. Lactase, EC 3.2.1.108
   H2O + LACT => beta-D-Glucose + beta D-Galactose  (cytosol)
   Genes: MAHDIM_11415

6. ATP phosphohydrolase (disaccharide-importing), EC 3.6.3.18, 7.5.2.2
   H2O [cytosol] + ATP [cytosol] + Amylotriose [extracellular space] => Phosphate [cytosol] + H+ [cytosol] + ADP [cytosol] + Amylotriose [cytosol]
   Genes: MAHDIM_02740

7. ATP phosphohydrolase (disaccharide-importing), EC 3.6.3.18
   H2O [cytosol] + ATP [cytosol] + Maltoheptaose [extracellular space] => Phosphate [cytosol] + H+ [cytosol] + ADP [cytosol] + Maltoheptaose [cytosol]
   Genes: MAHDIM_02740

8. ATP phosphohydrolase (disaccharide-importing), EC 3.6.3.18
   H2O [cytosol] + ATP [cytosol] + TRHL [extracellular space] => Phosphate [cytosol] + H+ [cytosol] + ADP [cytosol] + TRHL [cytosol]
   Genes: MAHDIM_02740

9. ATP phosphohydrolase (disaccharide-importing), EC 3.6.3.18
   H2O [cytosol] + ATP [cytosol] + Stachyose [extracellular space] => Phosphate [cytosol] + H+ [cytosol] + ADP [cytosol] + Stachyose [cytosol]
   Genes: MAHDIM_02740

10. ATP phosphohydrolase (lbeta-lactose importing), EC 3.6.3.18, 7.5.2.2
   H2O [cytosol] + ATP [cytosol] + beta-Lactose [extracellular space] => Phosphate [cytosol] + H+ [cytosol] + ADP [cytosol] + beta-Lactose [cytosol]
   Genes: MAHDIM_02740

11. Lactose galactohydrolase, EC 3.2.1.108
   H2O + beta-Lactose => beta-D-Glucose + beta D-Galactose  (cytosol)
   Genes: MAHDIM_11415

12. Lactose galactohydrolase, EC 3.2.1.108
   H2O + beta-Lactose => D-Glucose + Galactose  (cytosol)
   Genes: MAHDIM_11415

13. Lacto-N-biose ABC transporter, EC 3.6.3.18, 7.5.2.2
   H2O [cytosol] + ATP [cytosol] + Lacto-N-biose [extracellular space] => Phosphate [cytosol] + H+ [cytosol] + ADP [cytosol] + Lacto-N-biose [cytosol]
   Genes: MAHDIM_02740